3,6-anhydro-alpha-L-galactopyranose degradation in an organism or community that the file does not name
Subsystem of output_orthofinder_from_ec042 (PaulineGHG/aucomana), a genome-scale metabolic model of an organism or community that the file does not name. It holds 3 reactions and 3 genes.

1. 2-keto-3-deoxygluconate oxidoreductase
   2-dehydro-3-deoxy-D-gluconate + NAD+ <-> 3-deoxy-D-glycero-2,5-hexodiulosonate + NADH + H+  (cytosol)
   Genes: UTI89_C3245

2. 2-dehydro-3-deoxygluconokinase
   2-dehydro-3-deoxy-D-gluconate + ATP -> H+ + 2-dehydro-3-deoxy-D-gluconate 6-phosphate + ADP  (cytosol)
   Genes: UTI89_C4058

3. KHG/KDPG aldolase [includes: 4-hydroxy-2-oxoglutarate aldolase; 2 dehydro-3-deoxy-phosphogluconate aldolase]
   2-dehydro-3-deoxy-D-gluconate 6-phosphate -> pyruvate + D-glyceraldehyde 3-phosphate  (cytosol)
   Genes: UTI89_C2053

Genes: UTI89_C3245, UTI89_C4058, UTI89_C2053